Nicotinate and nicotinamide metabolism in Buchnera aphidicola subsp. Schizaphis graminum (strain Sg)
Subsystem of Path2Models BMID000000141333, a genome-scale metabolic model of Buchnera aphidicola subsp. Schizaphis graminum (strain Sg). It holds 9 reactions and 8 genes.
The model assigns no subsystems; reactions are grouped by the KEGG pathway of their KEGG reaction, so a group may be only a fragment of its pathway. Arrows are two-way because the pipeline did not curate directions.

- H(+) + nicotinate + alpha-D-ribose 1-phosphate(2-) <-> beta-D-ribosylnicotinate + phosphate in the intracellular. Nicotinate D-ribonucleoside:orthophosphate ribosyltransferase (EC 2.4.2.1), encoded by deoD.
- H(+) + nicotinate + 5-phosphoribosyl diphosphate <-> diphosphate(3-) + nicotinate beta-D-ribonucleotide in the intracellular. Nicotinate D-ribonucleotide:diphosphate phosphoribosyltransferase (EC 2.4.2.11), encoded by pncB or MetaCyc_BU361_MONOMER.
- H(+) + nicotinate beta-D-ribonucleotide + ATP <-> diphosphate(3-) + deamido-NAD(2-) in the intracellular. ATP:nicotinamide-nucleotide adenylyltransferase (EC 2.7.7.1, 2.7.7.18), encoded by nadD or MetaCyc_BU446_MONOMER.
- H(+) + diphosphate(3-) + AMP + NAD(+) <-> NH4(+) + ATP + deamido-NAD(2-) in the intracellular. deamido-NAD+:ammonia ligase (AMP-forming) (EC 6.3.1.5, 6.3.5.1), encoded by nadE.
- H2O + ATP + deamido-NAD(2-) + L-glutamine zwitterion <-> H(+) + diphosphate(3-) + AMP + NAD(+) + L-glutamate in the intracellular. Deamido-NAD+:L-glutamine amido-ligase (AMP-forming) (EC 6.3.1.5, 6.3.5.1), encoded by nadE or MetaCyc_BU174_MONOMER.
- H(+) + ATP + beta-nicotinamide D-ribonucleotide <-> diphosphate(3-) + NAD(+) in the intracellular. ATP:nicotinamide-nucleotide adenylyltransferase (EC 2.7.7.1, 2.7.7.18), encoded by nadD.
- H(+) + NADP(+) + ADP <-> ATP + NAD(+) in the intracellular. ATP:NAD+ 2'-phosphotransferase (EC 2.7.1.23), encoded by nadK.
- NADPH + NAD(+) <-> NADH(2-) + NADP(+) in the intracellular. NADPH:NAD+ oxidoreductase (EC 1.6.1.1, 1.6.1.2), encoded by nadK.
- H(+) + nicotinamide + alpha-D-ribose 1-phosphate(2-) <-> beta-nicotinamide D-riboside + phosphate in the intracellular. N-Ribosylnicotinamide:orthophosphate ribosyltransferase (EC 2.4.2.1), encoded by deoD.